Clostridium ljungdahlii DSM 13528 (matthiaskoenig/cy3sbml): Fructose and Mannose Metabolism
Organism: Clostridium ljungdahlii DSM 13528
6 reactions and 7 genes.

- GDP + H+ + D-Mannose 1-phosphate → GDP-D-mannose + Phosphate in the cytosol. Mannose-1-phosphate guanylyltransferase (GDP) (EC 2.7.7.22), encoded by cpsB [CLJU_RS02610] or cpsB [CLJU_RS02725] or CLJU_RS00940.
- H+ [extracellular space] + L-Rhamnose [extracellular space] → H+ [cytosol] + L-Rhamnose [cytosol]. L-rhamnose transport via proton symport, encoded by CLJU_RS20980.
- L-Rhamnose ⇌ L-Rhamnulose in the cytosol. L-rhamnose isomerase (EC 5.3.1.14), encoded by CLJU_RS20990.
- ATP + L-Rhamnulose → ADP + H+ + L-Rhamnulose 1-phosphate in the cytosol. Rhamnulokinase (EC 2.7.1.5), encoded by CLJU_RS20995.
- L-Rhamnulose 1-phosphate ⇌ Dihydroxyacetone phosphate + L-Lactaldehyde in the cytosol. Rhamnulose-1-phosphate aldolase (EC 4.1.2.19), encoded by CLJU_RS20985.
- H+ + L-Lactaldehyde + NADH ⇌ (S)-Propane-1,2-diol + NAD+ in the cytosol. Lacaldehyde reductase (S-propane-1,2-diol forming) (EC 1.1.1.77), encoded by CLJU_RS17680.

Genes: CLJU_RS17680, cpsB, CLJU_RS00940, CLJU_RS20990, CLJU_RS20995, CLJU_RS20980, CLJU_RS20985